Terpenoid backbone biosynthesis in Aminobacterium colombiense DSM 12261
Subsystem of Aminobacterium_colombiense_DSM_12261_SEED_model (Waschina/gapseqEval), a genome-scale metabolic model of Aminobacterium colombiense DSM 12261. It holds 13 reactions and 7 genes.
The model file names no subsystems; reactions are grouped by the subsystem or pathway that their identifiers have in BiGG, VMH, KEGG or MetaCyc, so a group may be only a fragment of its pathway.

reaction | equation | compartment | EC | gene rule | PMID
dimethyallyl diphosphate:NADP+ oxidoreductase | NADPH + H+ + 1-Hydroxy-2-methyl-2-butenyl 4-diphosphate => H2O + NADP + DMAPP | cytosol_0 | 1.17.1.2 | fig|572547.3.peg.1060 | -
Dimethylallyl-diphosphate:isopentenyl-diphosphate | Isopentenyldiphosphate + DMAPP <=> PPi + H+ + Geranyldiphosphate | cytosol_0 | 2.5.1.1 | unknown genes and fig|572547.3.peg.886 and unknown gene | -
Geranyl-diphosphate:isopentenyl-diphosphate geranyltrans-transferase | Isopentenyldiphosphate + Geranyldiphosphate <=> PPi + H+ + Farnesyldiphosphate | cytosol_0 | 2.5.1.10 | unknown genes and fig|572547.3.peg.886) or fig|572547.3.peg.886 | -
trans trans Farnesyl diphosphate isopentenyl diphosphate farnesyltranstransferase | Isopentenyldiphosphate + Farnesyldiphosphate => PPi + H+ + Geranylgeranyl diphosphate | cytosol_0 | 2.5.1.29 | fig|572547.3.peg.113 | -
Undecaprenyl diphosphate synthase | 8 Isopentenyldiphosphate + Farnesyldiphosphate <=> 8 PPi + 8 H+ + Bactoprenyl diphosphate | cytosol_0 | 2.5.1.31 | fig|572547.3.peg.912 | -
Isopentenyl-diphosphate delta3-delta2-isomerase | DMAPP => Isopentenyldiphosphate | cytosol_0 | 5.3.3.2 | unknown gene | -
1-Deoxy-D-xylulose-5-phosphate isomeroreductase | NADP + 2-C-methyl-D-erythritol4-phosphate <=> NADPH + H+ + 1-deoxy-D-xylulose5-phosphate | cytosol_0 | 1.1.1.267 | fig|572547.3.peg.910 | -
1-hydroxy-2-methyl-2-(E)-butenyl 4-diphosphate reductase (dmpp) | NADH + H+ + 1-Hydroxy-2-methyl-2-butenyl 4-diphosphate => H2O + NAD + DMAPP | cytosol_0 | 1.17.1.2 | fig|572547.3.peg.1060 | -
isopentenyl diphosphate NAD plus oxidoreductase | NADH + H+ + 1-Hydroxy-2-methyl-2-butenyl 4-diphosphate => H2O + NAD + Isopentenyldiphosphate | cytosol_0 | 1.17.1.2 | fig|572547.3.peg.1060 | -
CTP: 2-C-Methyl-D-erythritol 4-phosphate cytidylyltransferase | CTP + 2-C-methyl-D-erythritol4-phosphate <=> PPi + 4--cytidine5-diphospho-2-C-methyl-D-erythritol | cytosol_0 | 2.7.7.60 | fig|572547.3.peg.1016 | -
ATP 4 Cytidine 5 diphospho 2 C methyl D erythritol 2 phosphotransferase | ATP + 4--cytidine5-diphospho-2-C-methyl-D-erythritol <=> ADP + H+ + 2-phospho-4--cytidine5-diphospho-2-C-methyl-D-erythritol | cytosol_0 | 2.7.1.148 | fig|572547.3.peg.1187 | -
2 Phospho 4 cytidine 5 diphospho 2 C methyl D erythritol CMP lyase cyclizing | 2-phospho-4--cytidine5-diphospho-2-C-methyl-D-erythritol <=> CMP + 2-C-methyl-D-erythritol2-4-cyclodiphosphate | cytosol_0 | 4.6.1.12 | fig|572547.3.peg.1016 | -
isopentenyl-diphosphate:NAD(P)+ oxidoreductase | NADPH + H+ + 1-Hydroxy-2-methyl-2-butenyl 4-diphosphate => H2O + NADP + Isopentenyldiphosphate | cytosol_0 | 1.17.1.2 | fig|572547.3.peg.1060 | -